Path2Models BMID000000140351: Glutathione metabolism
Organism: Rhodothermus marinus (strain ATCC 43812 / DSM 4252 / R-10)
13 reactions and 19 genes.
The model assigns no subsystems; reactions are grouped by the KEGG pathway of their KEGG reaction, so a group may be only a fragment of its pathway. Arrows are two-way because the pipeline did not curate directions.

reaction | equation | compartment | EC | gene rule | PMID
MNXR2793_i: 6-phospho-D-gluconate:NADP+ 2-oxidoreductase (decarboxylating) | CO(2) + D-ribulose 5-phosphate(2-) + NADPH ⇌ 6-phosphonatooxy-D-gluconate + NADP(+) | intracellular | 1.1.1.-, 1.1.1.44 | Rmar_2300 or MetaCyc_GJJ8_2265_MONOMER or MetaCyc_GJJ8_2346_MONOMER | -
MNXR2456_i: D-glucose-6-phosphate:NADP+ 1-oxidoreductase | H(+) + 6-O-phosphono-D-glucono-1,5-lactone + NADPH ⇌ NADP(+) + beta-D-glucose 6-phosphate(2-) | intracellular | 1.1.1.49 | Rmar_2298 or MetaCyc_GJJ8_2344_MONOMER | -
MNXR31729_i: Isocitrate:NADP+ oxidoreductase (decarboxylating) | CO(2) + 2-oxoglutarate + NADPH ⇌ NADP(+) + isocitrate(3-) | intracellular | 1.1.1.42 | Rmar_1401 or Rmar_2190 | -
MNXR4895_i: S-adenosylmethioninamine:spermidine 3-aminopropyltransferase | H(+) + 5'-S-methyl-5'-thioadenosine + spermine(4+) ⇌ spermidine(3+) + S-adenosylmethioninaminium | intracellular | 2.5.1.16, 2.5.1.22 | Rmar_2169 or Rmar_2353 | -
MNXR4892_i: S-adenosylmethioninamine:putrescine 3-aminopropyltransferase | H(+) + spermidine(3+) + 5'-S-methyl-5'-thioadenosine ⇌ putrescine + S-adenosylmethioninaminium | intracellular | 2.5.1.16 | Rmar_2169 or Rmar_2353 or MetaCyc_GJJ8_2212_MONOMER or MetaCyc_GJJ8_2399_MONOMER | -
MNXR60752_i: S-adenosylmethioninamine:cadaverine 3-aminopropyltransferase | H(+) + 5'-S-methyl-5'-thioadenosine + aminopropylcadaverine ⇌ S-adenosylmethioninaminium + cadaverine | intracellular | 2.5.1.16 | Rmar_2169 or Rmar_2353 | -
MNXR48635_i: (5-Glutamyl)-peptide:amino-acid 5-glutamyltransferase | H2O + R-S-Glutathione ⇌ H(+) + R-S-Cysteinylglycine + L-glutamate | intracellular | 2.3.2.2 | Rmar_2108 or Rmar_2546 | -
MNXR15854_i: R04951 | H2O + R-S-Cysteinylglycine ⇌ S-alkyl-L-cysteine + glycine | intracellular | 3.4.11.1, 3.4.11.2, 3.4.11.23, 3.4.13.- | Rmar_1710 | -
MNXR718_i: L-cysteinylglycine dipeptidase | H2O + L-cysteinylglycine ⇌ glycine + L-cysteine zwitterion | intracellular | 3.4.11.1, 3.4.11.2, 3.4.11.23, 3.4.13.-, 3.4.13.18, 3.4.13.3 | Rmar_1710 or MetaCyc_GJJ8_1743_MONOMER | -
MNXR31648_i: glutathione gamma-glutamylaminopeptidase | H2O + glutathione ⇌ L-cysteinylglycine + L-glutamate | intracellular | 2.3.2.2, 3.4.11.4, 3.4.19.13 | Rmar_2108 or Rmar_2546 | -
MNXR54737_i: glutathione:L-amino-acid 5-glutamyltransferase | H(+) + an L-amino acid + glutathione ⇌ 5-L-glutamyl amino acid + L-cysteinylglycine | intracellular | 2.3.2.2 | Rmar_2108 or Rmar_2546 or MetaCyc_GJJ8_2150_MONOMER or MetaCyc_GJJ8_2593_MONOMER | -
MNXR54280_i: (5-L-Glutamyl)-L-amino-acid 5-glutamyltransferase (cyclizing) | H(+) + an L-amino acid + 5-oxo-L-prolinate ⇌ 5-L-glutamyl amino acid | intracellular | 2.3.2.4 | - | -
MNXR33124_i: 5-oxo-L-proline amidohydrolase (ATP-hydrolysing) | 2 H2O + ATP + 5-oxo-L-prolinate ⇌ H(+) + ADP + L-glutamate + phosphate | intracellular | 3.5.2.9 | MetaCyc_GJJ8_1083_MONOMER or MetaCyc_GJJ8_1084_MONOMER | -

Genes: Rmar_2300, MetaCyc_GJJ8_2265_MONOMER, MetaCyc_GJJ8_2346_MONOMER, Rmar_2298, MetaCyc_GJJ8_2344_MONOMER, Rmar_2169, Rmar_2353, MetaCyc_GJJ8_2212_MONOMER, MetaCyc_GJJ8_2399_MONOMER, Rmar_2108, Rmar_2546, Rmar_1401, Rmar_2190, MetaCyc_GJJ8_2150_MONOMER, MetaCyc_GJJ8_2593_MONOMER, Rmar_1710, MetaCyc_GJJ8_1743_MONOMER, MetaCyc_GJJ8_1083_MONOMER, MetaCyc_GJJ8_1084_MONOMER